KBase model GCF_000981525.1: Terpenoid backbone biosynthesis
Organism: Pseudolactococcus piscium MKFS47
12 reactions and 9 genes.
The model file names no subsystems; reactions are grouped by the subsystem or pathway that their identifiers have in BiGG, VMH, KEGG or MetaCyc, so a group may be only a fragment of its pathway.

1. dimethyallyl diphosphate:NADP+ oxidoreductase (rxn04996_c0), EC 1.17.1.2
   NADPH + H+ + 1-Hydroxy-2-methyl-2-butenyl 4-diphosphate -> H2O + NADP + DMAPP  (cytosol)
   Genes: LACPI_RS02450

2. Dimethylallyl-diphosphate:isopentenyl-diphosphate (rxn01213_c0), EC 2.5.1.1
   Isopentenyldiphosphate + DMAPP -> PPi + H+ + Geranyldiphosphate  (cytosol)
   Genes: LACPI_RS04760

3. Geranyl-diphosphate:isopentenyl-diphosphate geranyltrans-transferase (rxn01466_c0), EC 2.5.1.10
   Isopentenyldiphosphate + Geranyldiphosphate -> PPi + H+ + Farnesyldiphosphate  (cytosol)
   Genes: LACPI_RS04760

4. trans,trans-Farnesyl-diphosphate:isopentenyl-diphosphate farnesyltranstransferase (rxn01486_c0), EC 2.5.1.29
   Isopentenyldiphosphate + Farnesyldiphosphate -> PPi + H+ + Geranylgeranyl diphosphate  (cytosol)
   Genes: LACPI_RS06460 or LACPI_RS06455

5. Undecaprenyl diphosphate synthase (rxn09345_c0), EC 2.5.1.31
   8 Isopentenyldiphosphate + Farnesyldiphosphate <-> 8 PPi + 8 H+ + Bactoprenyl diphosphate  (cytosol)
   Genes: LACPI_RS11655

6. 1-Deoxy-D-xylulose-5-phosphate isomeroreductase (rxn03958_c0), EC 1.1.1.267
   NADP + 2-C-methyl-D-erythritol4-phosphate <-> NADPH + H+ + 1-deoxy-D-xylulose5-phosphate  (cytosol)
   Genes: LACPI_RS11645

7. 1-hydroxy-2-methyl-2-(E)-butenyl 4-diphosphate reductase (dmpp) (rxn08352_c0), EC 1.17.1.2
   NADH + H+ + 1-Hydroxy-2-methyl-2-butenyl 4-diphosphate -> H2O + NAD + DMAPP  (cytosol)
   Genes: LACPI_RS02450

8. isopentenyl-diphosphate:NAD+ oxidoreductase (rxn08756_c0), EC 1.17.1.2
   NADH + H+ + 1-Hydroxy-2-methyl-2-butenyl 4-diphosphate -> H2O + NAD + Isopentenyldiphosphate  (cytosol)
   Genes: LACPI_RS02450

9. CTP: 2-C-Methyl-D-erythritol 4-phosphate cytidylyltransferase (rxn03907_c0), EC 2.7.7.60
   CTP + 2-C-methyl-D-erythritol4-phosphate <-> PPi + 4--cytidine5-diphospho-2-C-methyl-D-erythritol  (cytosol)
   Genes: LACPI_RS09440

10. ATP:4-(Cytidine 5'-diphospho)-2-C-methyl-D-erythritol 2-phosphotransferase (rxn03908_c0), EC 2.7.1.148
   ATP + 4--cytidine5-diphospho-2-C-methyl-D-erythritol <-> ADP + H+ + 2-phospho-4--cytidine5-diphospho-2-C-methyl-D-erythritol  (cytosol)
   Genes: LACPI_RS01235

11. 2-Phospho-4-(cytidine 5'-diphospho)-2-C-methyl-D-erythritol CMP-lyase (cyclizing) (rxn03910_c0), EC 4.6.1.12
   2-phospho-4--cytidine5-diphospho-2-C-methyl-D-erythritol <-> CMP + 2-C-methyl-D-erythritol2-4-cyclodiphosphate  (cytosol)
   Genes: LACPI_RS09435

12. isopentenyl-diphosphate:NAD(P)+ oxidoreductase (rxn04113_c0), EC 1.17.1.2
   NADPH + H+ + 1-Hydroxy-2-methyl-2-butenyl 4-diphosphate -> H2O + NADP + Isopentenyldiphosphate  (cytosol)
   Genes: LACPI_RS02450

Genes: LACPI_RS02450, LACPI_RS06460, LACPI_RS06455, LACPI_RS11645, LACPI_RS09435, LACPI_RS01235, LACPI_RS09440, LACPI_RS04760, LACPI_RS11655